One subsystem of LF_bin_3_pep (JianfengLiu1/Biohydrogen_GEMs_iMeta), a genome-scale metabolic model of an organism or community that the file does not name: 33 reactions and 34 genes.
The model file names no subsystems; reactions are grouped by the subsystem or pathway that their identifiers have in BiGG, VMH, KEGG or MetaCyc, so a group may be only a fragment of its pathway.

- Adenine [periplasm] + H+ [periplasm] → Adenine [cytosol] + H+ [cytosol]. Adenine transport via proton symport (reversible) (periplasm), encoded by LF_bin_3_GM001023.
- D-Alanyl-D-alanine [periplasm] + ATP [cytosol] + H2O [cytosol] → ADP [cytosol] + D-Alanyl-D-alanine [cytosol] + H+ [cytosol] + Phosphate [cytosol]. D-alanyl-D-alanine (DalaDala) transport via ABC system (periplasm), encoded by (LF_bin_3_GM000299 and LF_bin_3_GM000479) or (LF_bin_3_GM000479 and LF_bin_3_GM001101) or (LF_bin_3_GM000515 and LF_bin_3_GM001100) or (LF_bin_3_GM000298 and LF_bin_3_GM000299 and LF_bin_3_GM000467) or (LF_bin_3_GM000298 and LF_bin_3_GM000299 and LF_bin_3_GM000467 and LF_bin_3_GM001100) or (LF_bin_3_GM000298 and LF_bin_3_GM000377 and LF_bin_3_GM000515 and LF_bin_3_GM000516) or (LF_bin_3_GM000298 and LF_bin_3_GM000377 and LF_bin_3_GM000516 and LF_bin_3_GM001769).
- Cadmium [cytosol] + H+ [periplasm] + Potassium [periplasm] → Cadmium [periplasm] + H+ [cytosol] + Potassium [cytosol]. Cadmium (Cd+2) transport out via proton antiport (periplasm), encoded by LF_bin_3_GM001056.
- CO2 [periplasm] ⇌ CO2 [cytosol]. CO2 transporter via diffusion (periplasm), spontaneous (no gene).
- Carbon monoxide [periplasm] ⇌ Carbon monoxide [cytosol]. Co transport via diffusion (periplasm to cytosol), spontaneous (no gene).
- D-Alanine [periplasm] + ATP [cytosol] + H2O [cytosol] → ADP [cytosol] + D-Alanine [cytosol] + H+ [cytosol] + Phosphate [cytosol]. D-alanine transport via ABC peptide transporter, encoded by LF_bin_3_GM001259 and LF_bin_3_GM001260 and LF_bin_3_GM001261.
- Meso-2,6-Diaminoheptanedioate [periplasm] + ATP [cytosol] + H2O [cytosol] → Meso-2,6-Diaminoheptanedioate [cytosol] + ADP [cytosol] + H+ [cytosol] + Phosphate [cytosol]. M-diaminopimelic acid ABC transport (periplasm), no gene assigned.
- Guanine [periplasm] + H+ [periplasm] → Guanine [cytosol] + H+ [cytosol]. Guanine transport in via proton symport (periplasm), encoded by LF_bin_3_GM001023.
- Guanine [periplasm] ⇌ Guanine [cytosol]. Guanine transport via diffusion (periplasm), no gene assigned.
- H2O [periplasm] ⇌ H2O [cytosol]. H2O transport via diffusion (periplasm), spontaneous (no gene).
- Hydrogen [periplasm] ⇌ Hydrogen [cytosol]. Hydrogen transport diffusion (periplasm), encoded by LF_bin_3_GM000611 (can also be spontaneous).
- H+ [periplasm] + Hypoxanthine [periplasm] → H+ [cytosol] + Hypoxanthine [cytosol]. Hypoxanthine transport in via proton symport (periplasm), encoded by LF_bin_3_GM001023.
- ATP [cytosol] + H2O [cytosol] + L-Leucine [periplasm] → ADP [cytosol] + H+ [cytosol] + L-Leucine [cytosol] + Phosphate [cytosol]. L-leucine transport via ABC system (periplasm), encoded by (LF_bin_3_GM000360 and LF_bin_3_GM001263) or (LF_bin_3_GM000359 and LF_bin_3_GM000360 and LF_bin_3_GM001261) or (LF_bin_3_GM001259 and LF_bin_3_GM001260 and LF_bin_3_GM001261) or (LF_bin_3_GM000359 and LF_bin_3_GM000360 and LF_bin_3_GM001260 and LF_bin_3_GM001261) or (LF_bin_3_GM000360 and LF_bin_3_GM001259 and LF_bin_3_GM001260 and LF_bin_3_GM001261) or (LF_bin_3_GM000242 and LF_bin_3_GM000359 and LF_bin_3_GM000360 and LF_bin_3_GM001260 and LF_bin_3_GM001261).
- Methanol [periplasm] ⇌ Methanol [cytosol]. Methanol reversible transport via diffusion (periplasm), spontaneous (no gene).
- H+ [periplasm] + Potassium [periplasm] + Nickel [cytosol] → H+ [cytosol] + Potassium [cytosol] + Nickel [periplasm]. Nickel transport out via antiport (periplasm), encoded by LF_bin_3_GM001056.
- Sodium [periplasm] + (R)-Pantothenate [periplasm] → Sodium [cytosol] + (R)-Pantothenate [cytosol]. Pantothenate sodium symporter (periplasm), encoded by LF_bin_3_GM001152 or LF_bin_3_GM001760.
- H2O [cytosol] + Diphosphate [cytosol] → H+ [periplasm] + 2 Phosphate [cytosol]. Inorganic diphosphatase (one proton translocation) (periplasm) (EC 3.6.1.1), encoded by LF_bin_3_GM001627.
- ATP [cytosol] + H2O [cytosol] + Putrescine [periplasm] → ADP [cytosol] + H+ [cytosol] + Phosphate [cytosol] + Putrescine [cytosol]. Putrescine transport via ABC system (periplasm) (EC 3.6.3.31), encoded by LF_bin_3_GM000230 or LF_bin_3_GM000645 or (LF_bin_3_GM000645 and LF_bin_3_GM000646) or (LF_bin_3_GM000645 and LF_bin_3_GM000646 and LF_bin_3_GM000647) or (LF_bin_3_GM000230 and LF_bin_3_GM000646 and LF_bin_3_GM000647 and LF_bin_3_GM000648) or (LF_bin_3_GM000645 and LF_bin_3_GM000646 and LF_bin_3_GM000647 and LF_bin_3_GM000648).
- ATP [cytosol] + H2O [cytosol] + Thiamin [periplasm] → ADP [cytosol] + H+ [cytosol] + Phosphate [cytosol] + Thiamin [cytosol]. Thiamine transport via ABC system (periplasm), encoded by LF_bin_3_GM001254.
- ATP [cytosol] + H2O [cytosol] + L-Threonine [periplasm] → ADP [cytosol] + H+ [cytosol] + Phosphate [cytosol] + L-Threonine [cytosol]. L-threonine transport via ABC system (periplasm), encoded by (LF_bin_3_GM000359 and LF_bin_3_GM000360 and LF_bin_3_GM001261) or (LF_bin_3_GM000359 and LF_bin_3_GM000360 and LF_bin_3_GM001260 and LF_bin_3_GM001261) or (LF_bin_3_GM000360 and LF_bin_3_GM001259 and LF_bin_3_GM001260 and LF_bin_3_GM001261).
- ATP [cytosol] + H2O [cytosol] + L-Valine [periplasm] → ADP [cytosol] + H+ [cytosol] + Phosphate [cytosol] + L-Valine [cytosol]. L-valine transport via ABC system (periplasm), encoded by (LF_bin_3_GM000360 and LF_bin_3_GM001263) or (LF_bin_3_GM000359 and LF_bin_3_GM000360 and LF_bin_3_GM001261) or (LF_bin_3_GM001259 and LF_bin_3_GM001260 and LF_bin_3_GM001261) or (LF_bin_3_GM000359 and LF_bin_3_GM000360 and LF_bin_3_GM001260 and LF_bin_3_GM001261) or (LF_bin_3_GM000360 and LF_bin_3_GM001259 and LF_bin_3_GM001260 and LF_bin_3_GM001261).
- H+ [periplasm] + Potassium [periplasm] + Zinc [cytosol] → H+ [cytosol] + Potassium [cytosol] + Zinc [periplasm]. Zinc transport out via antiport (periplasm), encoded by LF_bin_3_GM001056.
- Choline [cytosol] + H+ [periplasm] → Choline [periplasm] + H+ [cytosol]. Choline transport via proton antiport (periplasm), no gene assigned.
- Choline [periplasm] + Sodium [periplasm] → Choline [cytosol] + Sodium [cytosol]. Choline  sodium cotransport, encoded by LF_bin_3_GM000191.
- ATP [cytosol] + Glycine betaine [periplasm] + H2O [cytosol] → ADP [cytosol] + Glycine betaine [cytosol] + H+ [cytosol] + Phosphate [cytosol]. Glycine betaine transport via ABC system (periplasm), encoded by LF_bin_3_GM001600.
- Glycine betaine [cytosol] + H+ [periplasm] → Glycine betaine [periplasm] + H+ [cytosol]. Glycine betaine transport via proton antiport (periplasm), no gene assigned.
- Glycine betaine [periplasm] + Sodium [periplasm] → Glycine betaine [cytosol] + Sodium [cytosol]. Betaine transport  sodium symport, encoded by LF_bin_3_GM000191.
- ATP [cytosol] + Reduced glutathione [cytosol] + H2O [cytosol] → ADP [cytosol] + Reduced glutathione [periplasm] + H+ [cytosol] + Phosphate [cytosol]. Glutathione export via ABC system (cytoplasm to periplasm), encoded by LF_bin_3_GM000900.
- ATP [cytosol] + Reduced glutathione [periplasm] + H2O [cytosol] → ADP [cytosol] + Reduced glutathione [cytosol] + H+ [cytosol] + Phosphate [cytosol]. Reduced glutathione via ABC system (periplasm), encoded by (LF_bin_3_GM000298 and LF_bin_3_GM000299 and LF_bin_3_GM000479) or (LF_bin_3_GM000298 and LF_bin_3_GM000299 and LF_bin_3_GM000377 and LF_bin_3_GM001102).
- H+ [periplasm] + Oxalate [cytosol] → H+ [cytosol] + Oxalate [periplasm]. OxalateH antiporter  periplasm, no gene assigned.
- Formate [cytosol] + Oxalate [periplasm] ⇌ Formate [periplasm] + Oxalate [cytosol]. Oxalate:Formate antiporter (periplasm), encoded by LF_bin_3_GM000229.
- ATP [cytosol] + H2O [cytosol] + Spermidine [periplasm] → ADP [cytosol] + H+ [cytosol] + Phosphate [cytosol] + Spermidine [cytosol]. Spermidine transport via ABC system (periplasm) (EC 3.6.3.31), encoded by LF_bin_3_GM000230 or LF_bin_3_GM000645 or (LF_bin_3_GM000645 and LF_bin_3_GM000646 and LF_bin_3_GM000647) or (LF_bin_3_GM000230 and LF_bin_3_GM000646 and LF_bin_3_GM000647 and LF_bin_3_GM000648) or (LF_bin_3_GM000645 and LF_bin_3_GM000646 and LF_bin_3_GM000647 and LF_bin_3_GM000648).
- H+ [periplasm] + Spermidine [cytosol] → H+ [cytosol] + Spermidine [periplasm]. Spermidine transport out via proton antiport (periplasm), no gene assigned.

Subsystem: Transport, Inner Membrane